Organism: Saccharomyces cerevisiae S288C
Source: YMDB

Reactions of these enzymes among the pathway's metabolites
1. CDP-DG(16:0/16:0) + Glycerol 3-phosphate => PGP(16:0/16:0) + hydron + Cytidine monophosphate; enzyme: CDP-diacylglycerol--glycerol-3-phosphate 3-phosphatidyltransferase (PGS1)
2. PGP(16:0/16:0) + water => phosphate + PG(16:0/16:0); enzyme: Phosphatidylglycerophosphatase GEP4, mitochondrial (GEP4)
3. PG(16:0/16:0) + CDP-DG(16:0/16:0) => Cytidine monophosphate + Hydrogen Ion + CL(12:0/14:1(9Z)/14:1(11Z)/22:1(11Z)); enzyme: Cardiolipin synthase (CRD1)
4. CL(12:0/14:1(9Z)/14:1(11Z)/22:1(11Z)) => 1-MLCL(0:0/16:0/16:0/16:0); enzyme: Cld1p (N1P9W4)
5. PA(12:0/14:1(9Z)) + Hydrogen Ion + Cytidine triphosphate => Pyrophosphate + CDP-DG(12:0/14:1(9Z)); enzyme: Phosphatidate cytidylyltransferase (CDS1), Phosphatidate cytidylyltransferase, mitochondrial (TAM41)
6. CDP-DG(12:0/14:1(9Z)) + Glycerol 3-phosphate => PGP(16:0/16:0) + Hydrogen Ion + Cytidine monophosphate; enzyme: CDP-diacylglycerol--glycerol-3-phosphate 3-phosphatidyltransferase (PGS1)
7. 2-MLCL(16:0/16:0/16:0/0:0) => CL(12:0/14:1(9Z)/14:1(11Z)/22:1(11Z)); enzyme: Taz1p (N1NWI7)

Proteins
Probable 1-acyl-sn-glycerol-3-phosphate acyltransferase (SLC1, YDL052C, P33333); Glycerol-3-phosphate O-acyltransferase 1 (GPT1, YBL011W, P32784); Glycerol-3-phosphate O-acyltransferase 2 (GPT2, YKR067W, P36148); Lysophospholipid acyltransferase (ALE1, YOR175C, Q08548); CDP-diacylglycerol--glycerol-3-phosphate 3-phosphatidyltransferase (PGS1, YCL004W, P25578); Phosphatidate cytidylyltransferase (CDS1, YBR029C, P38221); Cardiolipin synthase (CRD1, YDL142C, Q07560); Lipase 5 (TGL5, YOR081C, Q12043); Lipase 4 (TGL4, YKR089C, P36165); Phosphatidylglycerophosphatase GEP4, mitochondrial (GEP4, YHR100C, P38812); Taz1p (N1NWI7); Cld1p (N1P9W4); Mitochondrial distribution and morphology protein 35 (MDM35, YKL053C-A, O60200); Mitochondrial distribution and morphology protein 10 (MDM10, YAL010C, P18409); Maintenance of mitochondrial morphology protein 1 (MMM1, YLL006W, P41800); Mitochondrial distribution and morphology protein 34 (MDM34, YGL219C, P53083); Phosphatidate cytidylyltransferase, mitochondrial (TAM41, YGR046W, P53230); Protein UPS1, mitochondrial (UPS1, YLR193C, Q05776); Lysophosphatidic acid:oleoyl-CoA acyltransferase 1 (LOA1, YPR139C, Q06508); Mitochondrial distribution and morphology protein 12 (MDM12, YOL009C, Q92328)

Metabolites
Coenzyme A; Glycerol 3-phosphate; Pyrophosphate; LPA(16:0/0:0); Cytidine triphosphate; Palmityl-CoA; Dihydroxyacetone phosphate; Cytidine monophosphate; NADPH; NADP; hexadec-2-enoyl-CoA; palmitoyl-CoA; hydron; water; phosphate; PA(16:0/16:1(9Z)); CL(12:0/14:1(9Z)/14:1(11Z)/22:1(11Z)); 1-MLCL(0:0/16:0/16:0/16:0); 2-MLCL(16:0/16:0/16:0/0:0); CDP-DG(12:0/14:1(9Z)); CDP-DG(16:0/16:0); PA(12:0/14:1(9Z)); PGP(16:0/16:0); PG(16:0/16:0); Glycerone phosphate

Pathway: Cardiolipin Biosynthesis CL(12:0/14:1(9Z)/14:1(11Z)/22:1(11Z)) (PW006584)